One subsystem of MegaModel for ASV00058 from 10 GCFs (ModelSEED/ProjectNotebooks), a genome-scale metabolic model of Limosilactobacillus reuteri MM2-3: 15 reactions and 2 genes.
The model file names no subsystems; reactions are grouped by the subsystem or pathway that their identifiers have in BiGG, VMH, KEGG or MetaCyc, so a group may be only a fragment of its pathway.

1. Hydrolysis of L-alanyl-L-aspartate, EC 3.4.11.23
   L-alanyl-L-aspartate + H2O ⇌ L-alanine + L-aspartate  (cytosol)
   Genes: 585517.3.peg.1784 or 585517.3.peg.584
   MetaNetX MNXR63966

2. Hydrolysis of L-alanyl-L-glutamine, EC 3.4.11.23
   L-alanyl-L-glutamine + H2O ⇌ L-alanine + L-glutamine  (cytosol)
   Genes: 585517.3.peg.1784 or 585517.3.peg.584
   MetaNetX MNXR63967

3. Hydrolysis of L-alanyl-L-glutamate, EC 3.4.11.23
   L-alanyl-L-glutamate + H2O ⇌ L-alanine + L-glutamate  (cytosol)
   Genes: 585517.3.peg.1784 or 585517.3.peg.584
   MetaNetX MNXR46338

4. Hydrolysis of L-alanylglycine, EC 3.4.11.23
   L-alanylglycine + H2O ⇌ Glycine + L-alanine  (cytosol)
   Genes: 585517.3.peg.1784 or 585517.3.peg.584
   MetaNetX MNXR63968

5. Hydrolysis of L-alanyl-L-histidine, EC 3.4.11.23
   L-alanyl-L-histidine + H2O ⇌ L-histidine + L-alanine  (cytosol)
   Genes: 585517.3.peg.1784 or 585517.3.peg.584
   MetaNetX MNXR63969

6. Hydrolysis of L-alanyl-L-leucine, EC 3.4.11.23
   L-alanyl-L-leucine + H2O ⇌ L-leucine + L-alanine  (cytosol)
   Genes: 585517.3.peg.1784 or 585517.3.peg.584
   MetaNetX MNXR14387

7. Hydrolysis of L-alanyl-L-threonine, EC 3.4.11.23
   L-alanyl-L-threonine + H2O ⇌ L-threonine + L-alanine  (cytosol)
   Genes: 585517.3.peg.1784 or 585517.3.peg.584
   MetaNetX MNXR80879

8. Hydrolysis of L-methionyl-L-alanine, EC 3.4.11.23
   L-methionyl-L-alanine + H2O ⇌ L-alanine + L-methionine  (cytosol)
   Genes: 585517.3.peg.1784 or 585517.3.peg.584
   MetaNetX MNXR80876

9. Hydrolysis of Glycyl-L-methionine, EC 3.4.11.23
   Glycyl-L-methionine + H2O ⇌ L-methionine + Glycine  (cytosol)
   Genes: 585517.3.peg.1784 or 585517.3.peg.584
   MetaNetX MNXR63965

10. Hydrolysis of Glycyl-L-asparagine, EC 3.4.11.23
   Glycyl-L-asparagine + H2O ⇌ L-asparagine + Glycine  (cytosol)
   Genes: 585517.3.peg.1784 or 585517.3.peg.584
   MetaNetX MNXR63971

11. Hydrolysis of Glycyl-L-aspartate, EC 3.4.11.23
   Glycyl-L-aspartate + H2O ⇌ L-aspartate + Glycine  (cytosol)
   Genes: 585517.3.peg.1784 or 585517.3.peg.584
   MetaNetX MNXR63975

12. Hydrolysis of Glycyl-L-glutamine, EC 3.4.11.23
   Glycyl-L-glutamine + H2O ⇌ L-glutamine + Glycine  (cytosol)
   Genes: 585517.3.peg.1784 or 585517.3.peg.584
   MetaNetX MNXR63972

13. Hydrolysis of Glycyl-L-glutamate, EC 3.4.11.23
   Glycyl-L-glutamate + H2O ⇌ L-glutamate + Glycine  (cytosol)
   Genes: 585517.3.peg.1784 or 585517.3.peg.584
   MetaNetX MNXR63973

14. Hydrolysis of Glycyl-L-tyrosine, EC 3.4.11.23
   Glycyl-L-tyrosine + H2O ⇌ L-tyrosine + Glycine  (cytosol)
   Genes: 585517.3.peg.1784 or 585517.3.peg.584
   MetaNetX MNXR29607

15. Gly-Cys aminopeptidase
   Gly-Cys + H2O → L-cysteine + Glycine  (cytosol)
   Genes: 585517.3.peg.1784 or 585517.3.peg.584
   MetaNetX MNXR29604

Subsystem: Peptide metabolism